One subsystem of Path2Models BMID000000141411, a genome-scale metabolic model of Thermoplasma volcanium (strain ATCC 51530 / DSM 4299 / JCM 9571 / NBRC 15438 / GSS1): 1 reaction and 1 gene.
The model assigns no subsystems; reactions are grouped by the KEGG pathway of their KEGG reaction, so a group may be only a fragment of its pathway. Arrows are two-way because the pipeline did not curate directions.

reaction | equation | compartment | EC | gene rule | PMID
(5-Glutamyl)-peptide:amino-acid 5-glutamyltransferase | H(+) + an L-amino acid + leukotriene C4 ⇌ 5-L-glutamyl amino acid + leukotriene D4 | intracellular | 2.3.2.2 | TVG_RS04830 | -

Subsystem: Arachidonic acid metabolism